AGORA 1.03 Prevotella intermedia 17: Pentose and glucuronate interconversions
Organism: Prevotella intermedia 17
6 reactions and 6 genes.

- D-ribulose 5-phosphate(2-) <-> D-Arabinose 5-phosphate in the cytosol. arabinose-5-phosphate isomerase (EC 5.3.1.13), encoded by g.26179.CDS.2315.
- L-arabinose <-> L-Ribulose in the cytosol. L-arabinose isomerase (EC 5.3.1.4, 5.3.1.5), encoded by g.26179.CDS.1499.
- D-ribose <-> D-ribulose in the cytosol. D ribose aldose ketose isomerase, encoded by g.26179.CDS.2362.
- L-Ribulose 5-phosphate <-> L-Xylulose 5-phosphate in the cytosol. L-ribulose-5-phosphate 3-epimerase, encoded by 246198.10.peg.2146.
- Water + 2 Nicotinamide adenine dinucleotide + UDPglucose <-> 3 proton + 2 Nicotinamide adenine dinucleotide - reduced + UDP-D-glucuronate in the cytosol. UDPglucoseNAD+ oxidoreductase, encoded by g.26179.CDS.1435.
- aldehydo-D-xylose <-> D-xylulose in the cytosol. xylose isomerase (EC 5.3.1.5), encoded by g.26179.CDS.1677.

Genes: g.26179.CDS.2315, g.26179.CDS.1499, g.26179.CDS.2362, 246198.10.peg.2146, g.26179.CDS.1435, g.26179.CDS.1677